Metabolic pathways - Bifidobacterium bifidum S17 (part 4 of 4)
KEGG pathway bbi01100
Organism: Bifidobacterium bifidum S17 (Prokaryotes > Bacteria > Actinomycetota > Bifidobacterium)
Derived from the reference map by orthology, which does not show that the pathway is active here.

Further reactions:
* UDP-N-acetylmuramoyl-L-alanyl-gamma-D-glutamyl-meso-2,6-diaminopimelate <=> UDP-N-acetylmuramoyl-L-alanyl-D-glutamyl-6-carboxy-L-lysyl-D-alanyl-D-alanine. ATP + UDP-N-acetylmuramoyl-L-alanyl-gamma-D-glutamyl-meso-2,6-diaminopimelate + D-Alanyl-D-alanine <=> ADP + Orthophosphate + UDP-N-acetylmuramoyl-L-alanyl-D-glutamyl-6-carboxy-L-lysyl-D-alanyl-D-alanine (R04617, EC 6.3.2.10). Catalysed by UDP-N-acetylmuramoyl-tripeptide--D-alanyl-D-alanine ligase: murF (BBIF_0576).
* UDP-N-acetylmuramoyl-L-alanyl-D-glutamyl-6-carboxy-L-lysyl-D-alanyl-D-alanine <=> Undecaprenyl-diphospho-N-acetylmuramoyl-L-alanyl-D-glutamyl-meso-2,6-diaminopimeloyl-D-alanyl-D-alanine. UDP-N-acetylmuramoyl-L-alanyl-D-glutamyl-6-carboxy-L-lysyl-D-alanyl-D-alanine + di-trans,poly-cis-Undecaprenyl phosphate <=> UMP + Undecaprenyl-diphospho-N-acetylmuramoyl-L-alanyl-D-glutamyl-meso-2,6-diaminopimeloyl-D-alanyl-D-alanine (R05630, EC 2.7.8.13). Catalysed by phospho-N-acetylmuramoyl-pentapeptide-transferase: murX (BBIF_0577).
* Undecaprenyl-diphospho-N-acetylmuramoyl-L-alanyl-D-glutamyl-meso-2,6-diaminopimeloyl-D-alanyl-D-alanine <=> Undecaprenyl-diphospho-N-acetylmuramoyl-(N-acetylglucosamine)-L-alanyl-D-glutamyl-meso-2,6-diaminopimeloyl-D-alanyl-D-alanine. Undecaprenyl-diphospho-N-acetylmuramoyl-L-alanyl-D-glutamyl-meso-2,6-diaminopimeloyl-D-alanyl-D-alanine + UDP-N-acetyl-alpha-D-glucosamine <=> Undecaprenyl-diphospho-N-acetylmuramoyl-(N-acetylglucosamine)-L-alanyl-D-glutamyl-meso-2,6-diaminopimeloyl-D-alanyl-D-alanine + UDP (R05032, EC 2.4.1.227). Catalysed by UDP-N-acetylglucosamine--N-acetylmuramyl-(pentapeptide) pyrophosphoryl-undecaprenol N-acetylglucosamine transferase: murG (BBIF_0580).
* Sucrose <=> D-Glucose + D-Fructose. Sucrose + H2O <=> D-Fructose + D-Glucose (R00801, EC 3.2.1.20). Catalysed by alpha-glucosidase: agl (BBIF_1345).
* D-Glucuronolactone <=> D-Glucarate. D-Glucuronolactone + NAD+ + 2 H2O <=> D-Glucarate + NADH + H+ (R02957, EC 1.2.1.3). Catalysed by aldehyde dehydrogenase (NAD+): aldH.
* 3-Dehydro-L-gulonate <=> 3-Dehydro-L-gulonate 6-phosphate. 3-Dehydro-L-gulonate + ATP <=> 3-Dehydro-L-gulonate 6-phosphate + ADP (R07127, EC 2.7.1.53). Catalysed by L-xylulokinase: gntK (BBIF_0375).
* L-Xylulose <=> L-Xylulose 5-phosphate. ATP + L-Xylulose <=> ADP + L-Xylulose 5-phosphate (R01901, EC 2.7.1.53). Catalysed by L-xylulokinase: gntK.
* O-Succinyl-L-homoserine <=> 2-Oxobutanoate. O-Succinyl-L-homoserine + H2O <=> 2-Oxobutanoate + Succinate + Ammonia (R00999, EC 2.5.1.48). Catalysed by cystathionine gamma-synthase: metB, BBIF_1569.
* O-Succinyl-L-homoserine <=> L-Homocysteine. O-Succinyl-L-homoserine + Hydrogen sulfide <=> L-Homocysteine + Succinate (R01288, EC 2.5.1.48). Catalysed by cystathionine gamma-synthase: metB, BBIF_1569.
* Indole-3-acetaldehyde <=> Indole-3-acetate. Indole-3-acetaldehyde + NAD+ + H2O <=> Indole-3-acetate + NADH + H+ (R02678, EC 1.2.1.3). Catalysed by aldehyde dehydrogenase (NAD+): aldH.
* Nicotinate D-ribonucleotide <=> Nicotinate. Nicotinate D-ribonucleotide + Diphosphate + ADP + Orthophosphate <=> Nicotinate + 5-Phospho-alpha-D-ribose 1-diphosphate + ATP + H2O + H+ (R01724, EC 6.3.4.21). Catalysed by nicotinate phosphoribosyltransferase: pncB (BBIF_0359).
* Nicotinate <=> Nicotinamide. Nicotinamide + H2O <=> Nicotinate + Ammonia (R01268, EC 3.5.1.19). Catalysed by nicotinamidase/pyrazinamidase: pncA (BBIF_0816).
* Nicotinate D-ribonucleotide <=> Deamino-NAD+. Deamino-NAD+ + H2O <=> AMP + Nicotinate D-ribonucleotide (R03004, EC 3.6.1.22). Catalysed by NAD+ diphosphatase: BBIF_0418.
* Nicotinate D-ribonucleotide <=> Nicotinate D-ribonucleoside. Nicotinate D-ribonucleotide + H2O <=> Nicotinate D-ribonucleoside + Orthophosphate (R03346, EC 3.1.3.5). Catalysed by 5'-nucleotidase: BBIF_1452.
* NAD+ <=> NADP+. ATP + NAD+ <=> ADP + NADP+ (R00104, EC 2.7.1.23). Catalysed by NAD+ kinase: BBIF_1076.
* NAD+ <=> Nicotinamide. NAD+ + Histone N6-acetyl-L-lysine + H2O <=> Nicotinamide + Histone-L-lysine + O-Acetyl-ADP-ribose + H+ (R10633, EC 2.3.1.286). Catalysed by NAD-dependent protein deacetylase/lipoamidase: BBIF_1748.
* NAD+ <=> Nicotinamide. NAD+ + Protein N6-acetyl-L-lysine + H2O <=> Nicotinamide + Protein lysine + O-Acetyl-ADP-ribose + H+ (R10634, EC 2.3.1.286). Catalysed by NAD-dependent protein deacetylase/lipoamidase: BBIF_1748.
* NAD+ <=> NADP+. NADPH + NAD+ + H+ <=> NADP+ + NADH + H+ (R13176, EC 7.1.1.1). Catalysed by proton-translocating NAD(P)+ transhydrogenase subunit alpha: pntA1 (BBIF_0858), pntA2 (BBIF_0859); proton-translocating NAD(P)+ transhydrogenase subunit beta: pntB (BBIF_0860).
* dGDP <=> dGTP. dGTP + Pyruvate <=> dGDP + Phosphoenolpyruvate (R01858, EC 2.7.1.40). Catalysed by pyruvate kinase: pyk.
* L-Alanine <=> D-Alanine (R00401, EC 5.1.1.1). Catalysed by alanine racemase: alr (BBIF_1295).
* Indole <=> L-Tryptophan. L-Serine + Indole <=> L-Tryptophan + H2O (R00674, EC 4.2.1.20). Catalysed by tryptophan synthase alpha chain: trpA; tryptophan synthase beta chain: trpBC.
* Pyridoxamine phosphate <=> Pyridoxamine. ATP + Pyridoxamine <=> ADP + Pyridoxamine phosphate (R02493, EC 2.7.1.35). Catalysed by pyridoxine kinase: pdxK.
* dTTP <=> dTMP. dTTP + H2O <=> dTMP + Diphosphate (R11323, EC 3.6.1.-). Catalysed by nucleoside triphosphate pyrophosphatase: BBIF_0265.
* Thymidine <=> dTMP. dTMP + H2O <=> Thymidine + Orthophosphate (R01569, EC 3.1.3.5). Catalysed by 5'-nucleotidase: BBIF_1452.
* Biotin <=> Biotinyl-5'-AMP. ATP + Biotin <=> Diphosphate + Biotinyl-5'-AMP (R01074, EC 6.3.4.15). Catalysed by BirA family transcriptional regulator, biotin operon repressor / biotin---[acetyl-CoA-carboxylase] ligase: BBIF_1577, BBIF_1583.
* Biotinyl-5'-AMP <=> Holo-[carboxylase]. Biotinyl-5'-AMP + Apo-[carboxylase] <=> AMP + Holo-[carboxylase] (R05145, EC 6.3.4.15). Catalysed by BirA family transcriptional regulator, biotin operon repressor / biotin---[acetyl-CoA-carboxylase] ligase: BBIF_1577, BBIF_1583.
* HCO3- <=> CO2. HCO3- + H+ <=> CO2 + H2O (R10092, EC 4.2.1.1). Catalysed by carbonic anhydrase: icfA (BBIF_0033).
* ADP-glucose <=> alpha-Maltose 1-phosphate. ADP-glucose + D-Glucose 1-phosphate <=> ADP + alpha-Maltose 1-phosphate (R11530, EC 2.4.1.342). Catalysed by alpha-maltose-1-phosphate synthase: BBIF_0875.
* alpha-Maltose 1-phosphate <=> Amylose. alpha-Maltose 1-phosphate + Amylose(n) <=> Orthophosphate + Amylose(n+2) (R09994, EC 2.4.99.16). Catalysed by starch synthase (maltosyl-transferring): BBIF_1599.
* Starch <=> Dextrin. Starch <=> Dextrin + Maltose (R02112, EC 3.2.1.133). Catalysed by cyclomaltodextrinase / maltogenic alpha-amylase / neopullulanase: BBIF_1060.
* Cyclomaltodextrin <=> Maltodextrin. Cyclomaltodextrin + H2O <=> Maltodextrin (R03122, EC 3.2.1.54). Catalysed by cyclomaltodextrinase / maltogenic alpha-amylase / neopullulanase: BBIF_1060.
* Maltodextrin <=> Maltose. Maltodextrin + H2O <=> Maltose (R11262, EC 3.2.1.133). Catalysed by cyclomaltodextrinase / maltogenic alpha-amylase / neopullulanase: BBIF_1060.
* Maltose <=> D-Glucose. Maltose + H2O <=> 2 D-Glucose (R00028, EC 3.2.1.20). Catalysed by alpha-glucosidase: agl.
* Maltose <=> D-Glucose. Amylose + n D-Glucose <=> n Maltose (R05196, EC 2.4.1.25). Catalysed by 4-alpha-glucanotransferase: malQ.
* Tetrahydrobiopterin <=> 7,8-Dihydrobiopterin. Tetrahydrobiopterin + NADP+ <=> 7,8-Dihydrobiopterin + NADPH + H+ (R11765, EC 1.5.1.3). Catalysed by dihydrofolate reductase: dfrA.
* Galactosylceramide <=> GM4. Galactosylceramide + N-Acetylneuraminate <=> GM4 + H2O (R04018, EC 3.2.1.18). Catalysed by sialidase-1: BBIF_1733, BBIF_1734.
* Reduced FMN <=> FMN. Reduced FMN + NADP+ <=> FMN + NADPH + H+ (R05706, EC 1.5.1.38). Catalysed by FMN reductase (NADPH): BBIF_1745.
* (GalNAc)2 (GlcA)1 (S)2 <=> DWA-2. G12336 + H2O <=> DWA-2 + N-Acetylgalactosamine 4-sulfate (R07825, EC 3.2.1.35). Catalysed by hyaluronoglucosaminidase: BBIF_1576.
* Propanoate <=> Propanoyl phosphate. ATP + Propanoate <=> ADP + Propanoyl phosphate (R01353, EC 2.7.2.1). Catalysed by acetate kinase: ack.
* myo-Inositol 4-phosphate <=> myo-Inositol. myo-Inositol 4-phosphate + H2O <=> myo-Inositol + Orthophosphate (R01186, EC 3.1.3.25). Catalysed by myo-inositol-1(or 4)-monophosphatase: BBIF_0656.
* 4-Aminobutyraldehyde <=> 4-Aminobutanoate. 4-Aminobutyraldehyde + NADP+ + H2O <=> 4-Aminobutanoate + NADPH + H+ (R01986, EC 1.2.1.3). Catalysed by aldehyde dehydrogenase (NAD+): aldH.
* 4-Aminobutyraldehyde <=> 4-Aminobutanoate. 4-Aminobutyraldehyde + NAD+ + H2O <=> 4-Aminobutanoate + NADH + H+ (R02549, EC 1.2.1.3). Catalysed by aldehyde dehydrogenase (NAD+): aldH.
* 3,4-Dihydroxymandelaldehyde <=> 3,4-Dihydroxyphenylethyleneglycol. 3,4-Dihydroxyphenylethyleneglycol + NAD+ <=> 3,4-Dihydroxymandelaldehyde + NADH + H+ (R04880, EC 1.1.1.1). Catalysed by alcohol dehydrogenase: BBIF_0901; acetaldehyde dehydrogenase / alcohol dehydrogenase: adh3.
* Galactitol <=> Galactitol 1-phosphate. Galactitol + Protein N(pi)-phospho-L-histidine <=> Galactitol 1-phosphate + Protein histidine (R05570, EC 2.7.1.200). Catalysed by galactitol PTS system EIIC component: gatC1 (BBIF_0374).
* UDP-L-arabinose <=> UDP-L-arabinofuranose (R09009, EC 5.4.99.9). Catalysed by UDP-galactopyranose mutase: gif.
* Lactose <=> alpha-D-Glucose + D-Galactose. Lactose + H2O <=> alpha-D-Glucose + D-Galactose (R01678, EC 3.2.1.23). Catalysed by beta-galactosidase: lacZ1 (BBIF_0188), BBIF_0507, lacZ3 (BBIF_1406).
* Raffinose <=> Sucrose. Raffinose + H2O <=> D-Galactose + Sucrose (R01103, EC 3.2.1.22). Catalysed by alpha-galactosidase: aga (BBIF_1754).
* Melibiose <=> D-Glucose. Melibiose + H2O <=> D-Galactose + D-Glucose (R01101, EC 3.2.1.22). Catalysed by alpha-galactosidase: aga.
* D-Gal alpha 1->6D-Gal alpha 1->6D-Glucose <=> D-Galactose. D-Gal alpha 1->6D-Gal alpha 1->6D-Glucose + H2O <=> D-Galactose + Melibiose (R05549, EC 3.2.1.22). Catalysed by alpha-galactosidase: aga.
* Raffinose <=> Stachyose. Stachyose + H2O <=> Raffinose + D-Galactose (R03634, EC 3.2.1.22). Catalysed by alpha-galactosidase: aga.
* sn-Glycerol 3-phosphate <=> Glycerol. sn-Glycerol 3-phosphate + H2O <=> Glycerol + Orthophosphate (R00841, EC 3.1.3.21). Catalysed by glycerol-1-phosphatase: BBIF_1082.
* sn-Glycerol 3-phosphate <=> Glycerone phosphate. sn-Glycerol 3-phosphate + NAD+ <=> Glycerone phosphate + NADH + H+ (R00842, EC 1.1.1.94). Catalysed by glycerol-3-phosphate dehydrogenase (NAD(P)+): gpsA (BBIF_0282).
* sn-Glycerol 3-phosphate <=> Glycerone phosphate. sn-Glycerol 3-phosphate + NADP+ <=> Glycerone phosphate + NADPH + H+ (R00844, EC 1.1.1.94). Catalysed by glycerol-3-phosphate dehydrogenase (NAD(P)+): gpsA.
* 1,2-Diacyl-sn-glycerol <=> 3-D-Glucosyl-1,2-diacylglycerol. UDP-glucose + 1,2-Diacyl-sn-glycerol <=> UDP + 3-D-Glucosyl-1,2-diacylglycerol (R02689, EC 2.4.1.336). Catalysed by 1,2-diacylglycerol 3-beta-glucosyltransferase: BBIF_1394.
* N-Acetyl-D-glucosamine 6-phosphate <=> D-Glucosamine 6-phosphate. N-Acetyl-D-glucosamine 6-phosphate + H2O <=> D-Glucosamine 6-phosphate + Acetate (R02059, EC 3.5.1.25). Catalysed by N-acetylglucosamine-6-phosphate deacetylase: nagA1 (BBIF_0591).
* N-Acetyl-D-glucosamine 6-phosphate <=> N-Acetyl-D-mannosamine 6-phosphate (R02087, EC 5.1.3.9). Catalysed by N-acylglucosamine-6-phosphate 2-epimerase: BBIF_0397.
* Ethylene glycol <=> Glycolaldehyde. Ethylene glycol + NAD+ <=> Glycolaldehyde + NADH + H+ (R01781, EC 1.1.1.77). Catalysed by lactaldehyde reductase: fucO (BBIF_1397).
* Taurocholate <=> Cholic acid. Taurocholate + H2O <=> Cholic acid + Taurine (R02797, EC 3.5.1.24). Catalysed by choloylglycine hydrolase: cbh (BBIF_0879).
* Glycocholate <=> Cholic acid. Glycocholate + H2O <=> Cholic acid + Glycine (R05835, EC 3.5.1.24). Catalysed by choloylglycine hydrolase: cbh.
* Lactosylceramide <=> Globotriaosylceramide. H2O + Globotriaosylceramide <=> D-Galactose + Lactosylceramide (R05961, EC 3.2.1.22). Catalysed by alpha-galactosidase: aga.
* Globotriaosylceramide <=> Globoside. H2O + Globoside <=> N-Acetyl-D-galactosamine + Globotriaosylceramide (R05963, EC 3.2.1.52). Catalysed by hexosaminidase: nagZ, BBIF_1382, BBIF_1476.
* GM3 <=> GM2. GM2 + H2O <=> GM3 + N-Acetyl-D-galactosamine (R06004, EC 3.2.1.52). Catalysed by hexosaminidase: nagZ, BBIF_1382, BBIF_1476.
* CDP-diacylglycerol <=> Phosphatidylglycerophosphate. CDP-diacylglycerol + sn-Glycerol 3-phosphate <=> CMP + Phosphatidylglycerophosphate (R01801, EC 2.7.8.5). Catalysed by CDP-diacylglycerol---glycerol-3-phosphate 3-phosphatidyltransferase: pgsA (BBIF_1231).
* CDP-diacylglycerol + Phosphatidylglycerol <=> Cardiolipin. Phosphatidylglycerol + CDP-diacylglycerol <=> Cardiolipin + CMP (R02030, EC 2.7.8.41). Catalysed by cardiolipin synthase (CMP-forming): pgsA1 (BBIF_0941).
* D-Glucose 6-phosphate <=> D-Glucose. ATP + D-Glucose <=> ADP + D-Glucose 6-phosphate (R00299, EC 2.7.1.2). Catalysed by glucokinase: BBIF_0396, BBIF_0999, glk2.
* D-Glucose 6-phosphate <=> D-Fructose 6-phosphate (R00771, EC 5.3.1.9). Catalysed by glucose-6-phosphate isomerase: gpi.
* Lactosylceramide <=> Glucosylceramide. Lactosylceramide + H2O <=> Glucosylceramide + D-Galactose (R03355, EC 3.2.1.23). Catalysed by beta-galactosidase: lacZ1, BBIF_0507, lacZ3.
* Lactosylceramide sulfate <=> Gangliotriaosylceramide-II3 sulfate. Gangliotriaosylceramide-II3 sulfate + H2O <=> Lactosylceramide sulfate + N-Acetyl-D-galactosamine (R12963, EC 3.2.1.52). Catalysed by hexosaminidase: nagZ, BBIF_1382, BBIF_1476.
* Cys-Gly <=> Glycine + L-Cysteine. Cys-Gly + H2O <=> L-Cysteine + Glycine (R00899, EC 3.4.11.2). Catalysed by aminopeptidase N: pepN (BBIF_0462).
* R-S-Cysteinylglycine <=> S-Substituted L-cysteine. R-S-Cysteinylglycine + H2O <=> S-Substituted L-cysteine + Glycine (R04951, EC 3.4.11.2). Catalysed by aminopeptidase N: pepN.
* L-Asparagine <=> L-Aspartate. L-Asparagine + H2O <=> L-Aspartate + Ammonia (R00485, EC 3.5.1.1). Catalysed by L-asparaginase / beta-aspartyl-peptidase: BBIF_1156.
* ITP <=> IMP. ITP + H2O <=> IMP + Diphosphate (R00720, EC 3.6.1.66). Catalysed by XTP/dITP diphosphohydrolase: BBIF_0361.
* Ethanol <=> Acetaldehyde. Ethanol + NAD+ <=> Acetaldehyde + NADH + H+ (R00754, EC 1.1.1.1). Catalysed by alcohol dehydrogenase: BBIF_0901; acetaldehyde dehydrogenase / alcohol dehydrogenase: adh3.
* ADP-ribose <=> D-Ribose 5-phosphate. ADP-ribose + H2O <=> AMP + D-Ribose 5-phosphate (R01054, EC 3.6.1.13, 3.6.1.-). Catalysed by ADP-ribose diphosphatase: BBIF_0778, BBIF_0782.
* Butanal <=> Butanoyl-CoA. Butanal + CoA + NAD+ <=> Butanoyl-CoA + NADH + H+ (R01172, EC 1.2.1.10). Catalysed by acetaldehyde dehydrogenase / alcohol dehydrogenase: adh3.
* O-Acetyl-L-homoserine <=> L-Homocysteine. O-Acetyl-L-homoserine + Hydrogen sulfide <=> L-Homocysteine + Acetate (R01287, EC 2.5.1.49). Catalysed by O-acetylhomoserine (thiol)-lyase: metY1, BBIF_1323, BBIF_1366.
* Deoxycytidine <=> dCMP. dCMP + H2O <=> Deoxycytidine + Orthophosphate (R01664, EC 3.1.3.5). Catalysed by 5'-nucleotidase: BBIF_1452.
* Pyridoxal <=> Pyridoxine. Pyridoxine + NADP+ <=> Pyridoxal + NADPH + H+ (R01708, EC 1.1.1.65). Catalysed by pyridoxine 4-dehydrogenase: BBIF_1564.
* O-Acetyl-L-homoserine <=> L-Homoserine. Acetyl-CoA + L-Homoserine <=> CoA + O-Acetyl-L-homoserine (R01776, EC 2.3.1.31). Catalysed by homoserine O-succinyltransferase/O-acetyltransferase: metA.
* O-Acetyl-L-homoserine <=> L-Homocysteine. O-Acetyl-L-homoserine + Thiosulfate + Thioredoxin + H+ <=> L-Homocysteine + Sulfite + Thioredoxin disulfide + Acetate (R02026). Catalysed by cystathionine gamma-synthase: metB, BBIF_1569; O-acetylhomoserine (thiol)-lyase: metY1, BBIF_1323, BBIF_1366.
* Imidazole-4-acetaldehyde <=> Imidazole-4-acetate. Imidazole-4-acetaldehyde + NAD+ + H2O <=> Imidazole-4-acetate + NADH + H+ (R04065, EC 1.2.1.3). Catalysed by aldehyde dehydrogenase (NAD+): aldH.
* Propane-1,2-diol <=> (S)-Lactaldehyde. Propane-1,2-diol + NAD+ <=> (S)-Lactaldehyde + NADH + H+ (R02257, EC 1.1.1.77). Catalysed by lactaldehyde reductase: fucO.
* Nicotinamide-beta-riboside <=> Nicotinamide D-ribonucleotide. Nicotinamide D-ribonucleotide + H2O <=> Nicotinamide-beta-riboside + Orthophosphate (R02323, EC 3.1.3.5). Catalysed by 5'-nucleotidase: BBIF_1452.
* Nicotinamide D-ribonucleotide <=> NAD+. NAD+ + H2O <=> AMP + Nicotinamide D-ribonucleotide (R00103, EC 3.6.1.22). Catalysed by NAD+ diphosphatase: BBIF_0418.
* Nicotinamide D-ribonucleotide <=> NAD+. ATP + Nicotinamide D-ribonucleotide <=> Diphosphate + NAD+ (R00137, EC 2.7.7.18). Catalysed by nicotinate-nucleotide adenylyltransferase: nadD.
* Nicotinamide D-ribonucleotide <=> Nicotinate D-ribonucleotide. Nicotinamide D-ribonucleotide + H2O <=> Nicotinate D-ribonucleotide + Ammonia (R02322, EC 3.5.1.42). Catalysed by nicotinamide-nucleotide amidase: cinA (BBIF_1230).
* Deoxyuridine <=> dUMP. dUMP + H2O <=> Deoxyuridine + Orthophosphate (R02102, EC 3.1.3.5). Catalysed by 5'-nucleotidase: BBIF_1452.
* beta-D-Fructose 6-phosphate <=> alpha-D-Glucose 6-phosphate. alpha-D-Glucose 6-phosphate <=> beta-D-Fructose 6-phosphate (R02740, EC 5.3.1.9). Catalysed by glucose-6-phosphate isomerase: gpi.
* 3-Oxoacyl-[acyl-carrier protein] <=> (3R)-3-Hydroxyacyl-[acyl-carrier protein]. (3R)-3-Hydroxyacyl-[acyl-carrier protein] + NADP+ <=> 3-Oxoacyl-[acyl-carrier protein] + NADPH + H+ (R02767, EC 1.1.1.100). Catalysed by 3-oxoacyl-[acyl-carrier protein] reductase: BBIF_0254.
* UDP-N-acetylmuramoyl-L-alanine <=> UDP-N-acetylmuramoyl-L-alanyl-D-glutamate. ATP + UDP-N-acetylmuramoyl-L-alanine + D-Glutamate <=> ADP + Orthophosphate + UDP-N-acetylmuramoyl-L-alanyl-D-glutamate (R02783, EC 6.3.2.9). Catalysed by UDP-N-acetylmuramoylalanine--D-glutamate ligase: murD1 (BBIF_0578).
* UDP-N-acetylmuramoyl-L-alanyl-gamma-D-glutamyl-L-lysine <=> UDPMurNAc(oyl-L-Ala-D-gamma-Glu-L-Lys-D-Ala-D-Ala). ATP + UDP-N-acetylmuramoyl-L-alanyl-gamma-D-glutamyl-L-lysine + D-Alanyl-D-alanine <=> ADP + Orthophosphate + UDPMurNAc(oyl-L-Ala-D-gamma-Glu-L-Lys-D-Ala-D-Ala) (R04573, EC 6.3.2.10). Catalysed by UDP-N-acetylmuramoyl-tripeptide--D-alanyl-D-alanine ligase: murF.
* UDPMurNAc(oyl-L-Ala-D-gamma-Glu-L-Lys-D-Ala-D-Ala) <=> MurAc(oyl-L-Ala-D-gamma-Glu-L-Lys-D-Ala-D-Ala)-diphospho-undecaprenol. UDPMurNAc(oyl-L-Ala-D-gamma-Glu-L-Lys-D-Ala-D-Ala) + di-trans,poly-cis-Undecaprenyl phosphate <=> UMP + MurAc(oyl-L-Ala-D-gamma-Glu-L-Lys-D-Ala-D-Ala)-diphospho-undecaprenol (R05629, EC 2.7.8.13). Catalysed by phospho-N-acetylmuramoyl-pentapeptide-transferase: murX.
* MurAc(oyl-L-Ala-D-gamma-Glu-L-Lys-D-Ala-D-Ala)-diphospho-undecaprenol <=> Undecaprenyl-diphospho-N-acetylmuramoyl-(N-acetylglucosamine)-L-alanyl-gamma-D-glutamyl-L-lysyl-D-alanyl-D-alanine. MurAc(oyl-L-Ala-D-gamma-Glu-L-Lys-D-Ala-D-Ala)-diphospho-undecaprenol + UDP-N-acetyl-alpha-D-glucosamine <=> Undecaprenyl-diphospho-N-acetylmuramoyl-(N-acetylglucosamine)-L-alanyl-gamma-D-glutamyl-L-lysyl-D-alanyl-D-alanine + UDP (R05662, EC 2.4.1.227). Catalysed by UDP-N-acetylglucosamine--N-acetylmuramyl-(pentapeptide) pyrophosphoryl-undecaprenol N-acetylglucosamine transferase: murG.
* Undecaprenyl-diphospho-N-acetylmuramoyl-(N-acetylglucosamine)-L-alanyl-gamma-D-glutamyl-L-lysyl-D-alanyl-D-alanine <=> Undecaprenyl-diphospho-N-acetylmuramoyl-(N-acetylglucosamine)-L-alanyl-D-isoglutaminyl-L-lysyl-D-alanyl-D-alanine. ATP + Undecaprenyl-diphospho-N-acetylmuramoyl-(N-acetylglucosamine)-L-alanyl-gamma-D-glutamyl-L-lysyl-D-alanyl-D-alanine + Ammonia <=> ADP + Orthophosphate + Undecaprenyl-diphospho-N-acetylmuramoyl-(N-acetylglucosamine)-L-alanyl-D-isoglutaminyl-L-lysyl-D-alanyl-D-alanine (R05030, EC 6.3.5.13). Catalysed by lipid II isoglutaminyl synthase (glutamine-hydrolysing): BBIF_1628; lipid II isoglutaminyl synthase (glutamine-hydrolysing): murE (BBIF_1629).
* XTP <=> Xanthosine 5'-phosphate. XTP + H2O <=> Xanthosine 5'-phosphate + Diphosphate (R02720, EC 3.6.1.66). Catalysed by XTP/dITP diphosphohydrolase: BBIF_0361.
* Pantetheine <=> Pantetheine 4'-phosphate. ATP + Pantetheine <=> ADP + Pantetheine 4'-phosphate (R02971, EC 2.7.1.33). Catalysed by type III pantothenate kinase: coaX.
* 3-Mercaptolactate <=> Mercaptopyruvate. 3-Mercaptolactate + NAD+ <=> Mercaptopyruvate + NADH + H+ (R03104, EC 1.1.1.27). Catalysed by L-lactate dehydrogenase: ldh2, ldh3.
* UDP-N-acetylmuramoyl-L-alanine <=> UDP-N-acetylmuramate. ATP + UDP-N-acetylmuramate + L-Alanine <=> ADP + Orthophosphate + UDP-N-acetylmuramoyl-L-alanine (R03193, EC 6.3.2.8). Catalysed by UDP-N-acetylmuramate--alanine ligase: murC (BBIF_0581).
* O-Acetyl-L-homoserine <=> L-Cystathionine. O-Acetyl-L-homoserine + L-Cysteine <=> L-Cystathionine + Acetate (R03217, EC 2.5.1.48). Catalysed by cystathionine gamma-synthase: metB, BBIF_1569.
* 4-Trimethylammoniobutanal <=> 4-Trimethylammoniobutanoate. 4-Trimethylammoniobutanal + NAD+ + H2O <=> 4-Trimethylammoniobutanoate + NADH + H+ (R03283, EC 1.2.1.3). Catalysed by aldehyde dehydrogenase (NAD+): aldH.
* 2-Carboxy-2,5-dihydro-5-oxofuran-2-acetate <=> 2-Oxo-2,3-dihydrofuran-5-acetate. 2-Carboxy-2,5-dihydro-5-oxofuran-2-acetate <=> 2-Oxo-2,3-dihydrofuran-5-acetate + CO2 (R03470, EC 4.1.1.44). Catalysed by 4-carboxymuconolactone decarboxylase: BBIF_0922.
* Carbamate <=> Carbamoyl phosphate. ATP + Carbamate <=> ADP + Carbamoyl phosphate (R01395, EC 6.3.5.5). Catalysed by carbamoyl-phosphate synthase large subunit: carB; carbamoyl-phosphate synthase small subunit: carA.
* L-Selenocysteine <=> L-Alanine + Hydrogen selenide. L-Selenocysteine + Reduced acceptor <=> Hydrogen selenide + L-Alanine + Acceptor (R03599, EC 4.4.1.16). Catalysed by cysteine desulfurase / selenocysteine lyase: iscS (BBIF_0846).
* Phylloquinone <=> Phylloquinol. Phylloquinone + NADH + H+ <=> Phylloquinol + NAD+ (R03816, EC 1.6.5.2). Catalysed by NAD(P)H dehydrogenase (quinone): BBIF_1053.
* Glutaminyl-tRNA <=> L-Glutamyl-tRNA(Gln). Glutaminyl-tRNA + L-Glutamate + Orthophosphate + ADP <=> L-Glutamyl-tRNA(Gln) + L-Glutamine + ATP + H2O (R03905, EC 6.3.5.7). Catalysed by aspartyl-tRNA(Asn)/glutamyl-tRNA(Gln) amidotransferase subunit A: gatA (BBIF_1616); aspartyl-tRNA(Asn)/glutamyl-tRNA(Gln) amidotransferase subunit B: gatB (BBIF_1615); aspartyl-tRNA(Asn)/glutamyl-tRNA(Gln) amidotransferase subunit C: gatC2 (BBIF_1617).
* Globoside <=> alpha-D-Galactosyl-(1->4)-beta-D-galactosyl-(1->4)-beta-D-glucosyl-(1<->1)-ceramide. alpha-D-Galactosyl-(1->4)-beta-D-galactosyl-(1->4)-beta-D-glucosyl-(1<->1)-ceramide + N-Acetyl-D-galactosamine <=> Globoside + H2O (R04184, EC 3.2.1.52). Catalysed by hexosaminidase: nagZ, BBIF_1382, BBIF_1476.
* alpha-D-Galactosyl-(1->4)-beta-D-galactosyl-(1->4)-beta-D-glucosyl-(1<->1)-ceramide <=> Lactosylceramide. alpha-D-Galactosyl-(1->4)-beta-D-galactosyl-(1->4)-beta-D-glucosyl-(1<->1)-ceramide + H2O <=> D-Galactose + Lactosylceramide (R03618, EC 3.2.1.22). Catalysed by alpha-galactosidase: aga.
* N-Acetyl-D-galactosaminyl-(N-acetylneuraminyl)-D-galactosyl-D-glucosylceramide <=> GM3. N-Acetyl-D-galactosaminyl-(N-acetylneuraminyl)-D-galactosyl-D-glucosylceramide + H2O <=> GM3 + N-Acetyl-D-galactosamine (R04586, EC 3.2.1.52). Catalysed by hexosaminidase: nagZ, BBIF_1382, BBIF_1476.
* GM3 <=> Lactosylceramide. Lactosylceramide + N-Acetylneuraminate <=> GM3 + H2O (R03491, EC 3.2.1.18). Catalysed by sialidase-1: BBIF_1733, BBIF_1734.
* 5-Hydroxyindoleacetaldehyde <=> 5-Hydroxyindoleacetate. 5-Hydroxyindoleacetaldehyde + NAD+ + H2O <=> 5-Hydroxyindoleacetate + H+ + NADH (R04903, EC 1.2.1.3). Catalysed by aldehyde dehydrogenase (NAD+): aldH.
* L-Selenocysteine <=> L-Selenocystathionine. O-Phosphorylhomoserine + L-Selenocysteine <=> L-Selenocystathionine + Orthophosphate (R04944, EC 2.5.1.48). Catalysed by cystathionine gamma-synthase: metB, BBIF_1569.
* L-Selenocystathionine <=> Selenohomocysteine. L-Selenocystathionine + H2O <=> Selenohomocysteine + Ammonia + Pyruvate (R04941, EC 4.4.1.13). Catalysed by cysteine-S-conjugate beta-lyase: metC; cysteine-S-conjugate beta-lyase: BBIF_1175.
* Selenohomocysteine <=> L-Selenomethionine. Selenohomocysteine + 5-Methyltetrahydropteroyltri-L-glutamate <=> L-Selenomethionine + Tetrahydropteroyltri-L-glutamate (R09365, EC 2.1.1.14). Catalysed by 5-methyltetrahydropteroyltriglutamate--homocysteine methyltransferase: metE.
* L-Selenomethionine <=> Selenomethionyl-tRNA(Met). ATP + L-Selenomethionine + tRNA(Met) <=> AMP + Diphosphate + Selenomethionyl-tRNA(Met) (R04773, EC 6.1.1.10). Catalysed by methionyl-tRNA synthetase: metG (BBIF_1727).
* L-Selenocysteine <=> L-Selenocystathionine. O-Succinyl-L-homoserine + L-Selenocysteine <=> L-Selenocystathionine + Succinate (R04946, EC 2.5.1.48). Catalysed by cystathionine gamma-synthase: metB, BBIF_1569.
* GA2 <=> Lactosylceramide. GA2 + H2O <=> Lactosylceramide + N-Acetyl-D-galactosamine (R03492, EC 3.2.1.52). Catalysed by hexosaminidase: nagZ, BBIF_1382, BBIF_1476.
* trans-3-Chloroacrylic acid <=> trans-3-Chloroallyl aldehyde. trans-3-Chloroallyl aldehyde + H2O <=> trans-3-Chloroacrylic acid + 2 H+ (R05237, EC 1.2.1.3). Catalysed by aldehyde dehydrogenase (NAD+): aldH.
* trans-3-Chloroallyl aldehyde <=> trans-3-Chloro-2-propene-1-ol. trans-3-Chloro-2-propene-1-ol + NAD+ <=> trans-3-Chloroallyl aldehyde + NADH + H+ (R05233, EC 1.1.1.1). Catalysed by alcohol dehydrogenase: BBIF_0901; acetaldehyde dehydrogenase / alcohol dehydrogenase: adh3.
* cis-3-Chloroacrylic acid <=> cis-3-Chloroallyl aldehyde. cis-3-Chloroallyl aldehyde + H2O <=> cis-3-Chloroacrylic acid + 2 H+ (R05238, EC 1.2.1.3). Catalysed by aldehyde dehydrogenase (NAD+): aldH.
* cis-3-Chloroallyl aldehyde <=> cis-3-Chloro-2-propene-1-ol. cis-3-Chloro-2-propene-1-ol + NAD+ <=> cis-3-Chloroallyl aldehyde + NADH + H+ (R05234, EC 1.1.1.1). Catalysed by alcohol dehydrogenase: BBIF_0901; acetaldehyde dehydrogenase / alcohol dehydrogenase: adh3.
* Chloroacetic acid <=> Chloroacetaldehyde. Chloroacetaldehyde + NAD+ + H2O <=> Chloroacetic acid + NADH + H+ (R05286, EC 1.2.1.3). Catalysed by aldehyde dehydrogenase (NAD+): aldH.
* Chloroacetic acid <=> Glycolate. Chloroacetic acid + H2O <=> Glycolate + Hydrochloric acid (R05287, EC 3.8.1.2). Catalysed by 2-haloacid dehalogenase: BBIF_0651.
* L-Allothreonine <=> Glycine. L-Allothreonine <=> Glycine + Acetaldehyde (R06171, EC 4.1.2.48). Catalysed by threonine aldolase: BBIF_1255.
* (R)-Lipoate <=> Lipoyl-AMP. ATP + (R)-Lipoate <=> Diphosphate + Lipoyl-AMP (R07770, EC 6.3.1.20). Catalysed by lipoate---protein ligase: lplA.
* 1D-chiro-Inositol <=> 1-Keto-D-chiro-inositol. 1D-chiro-Inositol + NAD+ <=> 1-Keto-D-chiro-inositol + NADH + H+ (R09951, EC 1.1.1.369). Catalysed by myo-inositol 2-dehydrogenase / D-chiro-inositol 1-dehydrogenase: iolG.
* (S)-2-Aminobutanoate <=> 2-Oxobutanoate. (S)-2-Aminobutanoate + 2-Oxoglutarate <=> 2-Oxobutanoate + L-Glutamate (R10991, EC 2.6.1.42). Catalysed by branched-chain amino acid aminotransferase: ilvE2.
* (S)-2-Aminobutanoate <=> gamma-L-Glutamyl-L-2-aminobutyrate. ATP + L-Glutamate + (S)-2-Aminobutanoate <=> ADP + Orthophosphate + gamma-L-Glutamyl-L-2-aminobutyrate (R10993, EC 6.3.2.2). Catalysed by glutamate---cysteine ligase: gshA.
* (R)-Lipoate <=> Enzyme N6-(lipoyl)lysine. ATP + (R)-Lipoate + [Lipoyl-carrier protein]-L-lysine <=> Protein N6-(lipoyl)lysine + AMP + Diphosphate (R11143, EC 6.3.1.20). Catalysed by lipoate---protein ligase: lplA.
* (R)-Lipoate <=> Lipoylprotein. ATP + (R)-Lipoate + Glycine cleavage system H <=> Lipoylprotein + AMP + Diphosphate (R12433, EC 6.3.1.20). Catalysed by lipoate---protein ligase: lplA.
* Dihydrolipoate <=> Dihydrolipoyl-AMP. ATP + Dihydrolipoate <=> Dihydrolipoyl-AMP + Diphosphate (R12434). Catalysed by lipoate---protein ligase: lplA.

Other genes on the map:
* atpB (BBIF_1594): ATP synthase A chain [K02108]
* atpF (BBIF_1592): ATP synthase B chain [K02109]
* atpE (BBIF_1593): ATP synthase C chain [K02110]
* atpA (BBIF_1590): ATP synthase alpha chain [K02111; EC 7.1.2.2, 7.2.2.1]
* atpD (BBIF_1588): ATP synthase beta chain [K02112; EC 7.1.2.2, 7.2.2.1]
* atpH (BBIF_1591): ATP synthase delta chain [K02113]
* atpC (BBIF_1587): ATP synthase epsilon chain [K02114]
* atpG (BBIF_1589): ATP synthase F1, gamma subunit [K02115]
* nagB (BBIF_0590): glucosamine-6-phosphate isomerase [K02564; EC 3.5.99.6]
* fts1 (BBIF_0574): Peptidoglycan synthetase FtsI, penicillin-binding protein [K03587; EC 3.4.16.4]
* pbp1 (BBIF_0137): Penicillin binding transpeptidase [K05364]
* BBIF_1391: D-alanyl-D-alanine carboxypeptidase [K07259; EC 3.4.16.4, 3.4.21.-]
* BBIF_0993: D-alanyl-D-alanine carboxypeptidase [K07260; EC 3.4.17.14]
* BBIF_1150: aminotransferase, class I and II [K08969; EC 2.6.1.117]

Modules complete in this genome:
* Valine/isoleucine biosynthesis, pyruvate => valine / 2-oxobutanoate => isoleucine (M00019)
* Serine biosynthesis, glycerate-3P => serine (M00020)
* Ornithine biosynthesis, glutamate => ornithine (M00028)
* De novo purine biosynthesis, PRPP + glutamine => IMP (M00048)
* De novo pyrimidine biosynthesis, glutamine (+ PRPP) => UMP (M00051)
* beta-Oxidation, acyl-CoA synthesis (M00086)
* Citrate cycle, first carbon oxidation, oxaloacetate => 2-oxoglutarate (M00010)
* Glycolysis, core module involving three-carbon compounds (M00002)
* Pentose phosphate pathway (Pentose phosphate cycle) (M00004)
* PRPP biosynthesis, ribose-5P => PRPP (M00005)
* Pentose phosphate pathway, oxidative phase, glucose-6P => ribulose-5P (M00006)
* NAD biosynthesis, aspartate => quinolinate => NAD (M00115)
* Pentose phosphate pathway, non-oxidative phase, fructose-6P => ribose-5P (M00007)
* Proline biosynthesis, glutamate => proline (M00015)
* Lysine biosynthesis, succinyl-DAP pathway, aspartate => lysine (M00016)
* Methionine biosynthesis, aspartate => homoserine => methionine (M00017)
* Threonine biosynthesis, aspartate => homoserine => threonine (M00018)
* UDP-Glc biosynthesis, Glc => UDP-Glc (M00549)
* Galactose degradation, Leloir pathway, galactose => alpha-D-glucose-1P (M00632)
* UDP-Gal biosynthesis, Gal => UDP-Gal (M00554)
* Isoleucine biosynthesis, threonine => 2-oxobutanoate => isoleucine (M00570)
* F-type ATPase, prokaryotes and chloroplasts (M00157)
* Phosphate acetyltransferase-acetate kinase pathway, acetyl-CoA => acetate (M00579)
* Leucine biosynthesis, 2-oxoisovalerate => 2-oxoisocaproate (M00432)
* Fatty acid biosynthesis, elongation (M00083)
* Arginine biosynthesis, ornithine => arginine (M00844)
* dTDP-L-Rha biosynthesis, Glc-1P => dTDP-L-Rha (M00793)
* Pyridoxal phosphate biosynthesis, R5P + glyceraldehyde-3P + glutamine => pyridoxal-P (M00916)
* UDP-Galf biosynthesis, UDP-Glc => UDP-Galf (M01004)

Related pathways:
* Glycolysis / Gluconeogenesis; Citrate cycle (TCA cycle); Pentose phosphate pathway; Pentose and glucuronate interconversions; Fructose and mannose metabolism; Galactose metabolism; Ascorbate and aldarate metabolism; Fatty acid biosynthesis; Fatty acid degradation; Secondary bile acid biosynthesis; Ubiquinone and other terpenoid-quinone biosynthesis; Oxidative phosphorylation; Arginine biosynthesis; Purine metabolism; Pyrimidine metabolism; Alanine, aspartate and glutamate metabolism; Glycine, serine and threonine metabolism; Monobactam biosynthesis; Cysteine and methionine metabolism; Valine, leucine and isoleucine degradation; Valine, leucine and isoleucine biosynthesis; Lysine biosynthesis; Lysine degradation; Arginine and proline metabolism; Carbapenem biosynthesis; Histidine metabolism; Tyrosine metabolism; Phenylalanine metabolism; Tryptophan metabolism; Phenylalanine, tyrosine and tryptophan biosynthesis; Novobiocin biosynthesis; Taurine and hypotaurine metabolism; Selenocompound metabolism; D-Amino acid metabolism; Glutathione metabolism; Starch and sucrose metabolism; Other glycan degradation; Amino sugar and nucleotide sugar metabolism; Streptomycin biosynthesis; Polyketide sugar unit biosynthesis; Acarbose and validamycin biosynthesis; O-Antigen nucleotide sugar biosynthesis; O-Antigen repeat unit biosynthesis; Exopolysaccharide biosynthesis; Peptidoglycan biosynthesis; Teichoic acid biosynthesis; Glycerolipid metabolism; Inositol phosphate metabolism; Glycerophospholipid metabolism; Sphingolipid metabolism; Pyruvate metabolism; Chloroalkane and chloroalkene degradation; Naphthalene degradation; Glyoxylate and dicarboxylate metabolism; Propanoate metabolism; Butanoate metabolism; C5-Branched dibasic acid metabolism; One carbon pool by folate; Methane metabolism; Carbon fixation by Calvin cycle; Other carbon fixation pathways; Thiamine metabolism; Riboflavin metabolism; Vitamin B6 metabolism; Nicotinate and nicotinamide metabolism; Pantothenate and CoA biosynthesis; Biotin metabolism; Lipoic acid metabolism; Folate biosynthesis; Terpenoid backbone biosynthesis; Nitrogen metabolism; Sulfur metabolism; Biosynthesis of unsaturated fatty acids
